Mannan Metabolism in an organism or community that the file does not name
Subsystem of 1432_or_mb1_mdr_rdr_dp_mb2_lib_bz_fix (JorgeAEP/JorgeEspejel_MasterThesis), a genome-scale metabolic model of an organism or community that the file does not name. It holds 7 reactions and 2 genes.
The model file names no subsystems; reactions are grouped by the subsystem or pathway that their identifiers have in BiGG, VMH, KEGG or MetaCyc, so a group may be only a fragment of its pathway.

1. Hydrolysis of galactomannan (GALMAN4)
   Galactomannan(n=4 repeat units mannose, alpha-1,4 man) + 3 H2O → D-Galactose + 3 D-Mannose  (cytosol)
   Genes: KOCFGI_01543 and KOCFGI_05804

2. Hydrolysis of galactomannan (GALMAN6)
   Galactomannan(n=6 repeat units mannose, alpha-1,4 man) + 5 H2O → 2 D-Galactose + 4 D-Mannose  (cytosol)
   Genes: KOCFGI_01543 and KOCFGI_05804

3. Hydrolysis of glucomannan (GLCMAN4)
   Glucomannan (n=4 repeat units, glc beta-1,4 man) + 3 H2O → D-Glucose + 3 D-Mannose  (cytosol)
   Genes: KOCFGI_01543 and KOCFGI_05804

4. Hydrolysis of glucomannan (GLCMAN6)
   Glucomannan (n=6 repeat units, glc beta-1,4 man) + 5 H2O → 2 D-Glucose + 4 D-Mannose  (cytosol)
   Genes: KOCFGI_01543 and KOCFGI_05804

5. Mannase (MANA3)
   H2O + Mannotetraose → D-Mannose + Mannotriose (beta-1,4)  (cytosol)
   Genes: KOCFGI_01543

6. Mannase (MANA2)
   H2O + Mannotriose (beta-1,4) → D-Mannose + Mannobiose (beta-1,4)  (cytosol)
   Genes: KOCFGI_01543

7. Mannase (MANA1)
   H2O + Mannobiose (beta-1,4) → 2 D-Mannose  (cytosol)
   Genes: KOCFGI_01543

Genes: KOCFGI_01543, KOCFGI_05804